# Fatty acid metabolism - Candidatus Gullanella endobia
KEGG pathway ged01212
Organism: Candidatus Gullanella endobia (Prokaryotes > Bacteria > Enterobacteria > Gullanella)
Projected from a reference pathway through KEGG orthologs, so not all of it need apply to this organism.
Class: Pathway map

[Fatty acid biosynthesis, elongation (module M00083, complete in this genome)]
1. Acetyl-[acyl-carrier protein] + Malonyl-[acyl-carrier protein] => Acetoacetyl-[acp]. Acetyl-[acyl-carrier protein] + Malonyl-[acyl-carrier protein] <=> Acetoacetyl-[acp] + CO2 + Acyl-carrier protein (R04355, EC 2.3.1.41). Catalysed by 3-oxoacyl-[acyl-carrier-protein] synthase I: fabB (FVIR_GE00191).
2. Acetoacetyl-[acp] => (3R)-3-Hydroxybutanoyl-[acyl-carrier protein]. (3R)-3-Hydroxybutanoyl-[acyl-carrier protein] + NADP+ <=> Acetoacetyl-[acp] + NADPH + H+ (R04533, EC 1.1.1.100). Catalysed by 3-oxoacyl-[acyl-carrier protein] reductase: fabG (FVIR_GE00465).
3. (3R)-3-Hydroxybutanoyl-[acyl-carrier protein] => But-2-enoyl-[acyl-carrier protein]. (3R)-3-Hydroxybutanoyl-[acyl-carrier protein] <=> But-2-enoyl-[acyl-carrier protein] + H2O (R04428, EC 4.2.1.59). Catalysed by 3-hydroxyacyl-[acyl-carrier protein] dehydratase / trans-2-decenoyl-[acyl-carrier protein] isomerase: fabA (FVIR_GE00444); 3-hydroxyacyl-[acyl-carrier-protein] dehydratase: fabZ (FVIR_GE00068).
4. But-2-enoyl-[acyl-carrier protein] => Butyryl-[acp]. Butyryl-[acp] + NAD+ <=> But-2-enoyl-[acyl-carrier protein] + NADH + H+ (R04429, EC 1.3.1.9). Catalysed by enoyl-[acyl-carrier protein] reductase I: fabI (FVIR_GE00158). Alternatively: Butyryl-[acp] + NADP+ <=> But-2-enoyl-[acyl-carrier protein] + NADPH + H+ (R04430, EC 1.3.1.10). Catalysed by enoyl-[acyl-carrier protein] reductase I: fabI.
5. Butyryl-[acp] + Malonyl-[acyl-carrier protein] => 3-Oxohexanoyl-[acp]. Butyryl-[acp] + Malonyl-[acyl-carrier protein] <=> 3-Oxohexanoyl-[acp] + CO2 + Acyl-carrier protein (R04952, EC 2.3.1.41). Catalysed by 3-oxoacyl-[acyl-carrier-protein] synthase I: fabB.
6. 3-Oxohexanoyl-[acp] => (3R)-3-Hydroxyhexanoyl-[acyl-carrier protein]. (3R)-3-Hydroxyhexanoyl-[acyl-carrier protein] + NADP+ <=> 3-Oxohexanoyl-[acp] + NADPH + H+ (R04953, EC 1.1.1.100). Catalysed by 3-oxoacyl-[acyl-carrier protein] reductase: fabG.
7. (3R)-3-Hydroxyhexanoyl-[acyl-carrier protein] => trans-Hex-2-enoyl-[acp]. (3R)-3-Hydroxyhexanoyl-[acyl-carrier protein] <=> trans-Hex-2-enoyl-[acp] + H2O (R04954, EC 4.2.1.59). Catalysed by 3-hydroxyacyl-[acyl-carrier protein] dehydratase / trans-2-decenoyl-[acyl-carrier protein] isomerase: fabA; 3-hydroxyacyl-[acyl-carrier-protein] dehydratase: fabZ.
8. trans-Hex-2-enoyl-[acp] => Hexanoyl-[acp]. Hexanoyl-[acp] + NAD+ <=> trans-Hex-2-enoyl-[acp] + NADH + H+ (R04955, EC 1.3.1.9). Catalysed by enoyl-[acyl-carrier protein] reductase I: fabI. Alternatively: Hexanoyl-[acp] + NADP+ <=> trans-Hex-2-enoyl-[acp] + NADPH + H+ (R04956, EC 1.3.1.10). Catalysed by enoyl-[acyl-carrier protein] reductase I: fabI.
9. Hexanoyl-[acp] + Malonyl-[acyl-carrier protein] => 3-Oxooctanoyl-[acp]. Hexanoyl-[acp] + Malonyl-[acyl-carrier protein] <=> 3-Oxooctanoyl-[acp] + CO2 + Acyl-carrier protein (R04957, EC 2.3.1.41). Catalysed by 3-oxoacyl-[acyl-carrier-protein] synthase I: fabB.
10. 3-Oxooctanoyl-[acp] => (3R)-3-Hydroxyoctanoyl-[acyl-carrier protein]. (3R)-3-Hydroxyoctanoyl-[acyl-carrier protein] + NADP+ <=> 3-Oxooctanoyl-[acp] + NADPH + H+ (R04536, EC 1.1.1.100). Catalysed by 3-oxoacyl-[acyl-carrier protein] reductase: fabG.
11. (3R)-3-Hydroxyoctanoyl-[acyl-carrier protein] => trans-Oct-2-enoyl-[acp]. (3R)-3-Hydroxyoctanoyl-[acyl-carrier protein] <=> trans-Oct-2-enoyl-[acp] + H2O (R04537, EC 4.2.1.59). Catalysed by 3-hydroxyacyl-[acyl-carrier protein] dehydratase / trans-2-decenoyl-[acyl-carrier protein] isomerase: fabA; 3-hydroxyacyl-[acyl-carrier-protein] dehydratase: fabZ.
12. trans-Oct-2-enoyl-[acp] => Octanoyl-[acp]. Octanoyl-[acp] + NAD+ <=> trans-Oct-2-enoyl-[acp] + NADH + H+ (R04958, EC 1.3.1.9). Catalysed by enoyl-[acyl-carrier protein] reductase I: fabI. Alternatively: Octanoyl-[acp] + NADP+ <=> trans-Oct-2-enoyl-[acp] + NADPH + H+ (R04959, EC 1.3.1.10). Catalysed by enoyl-[acyl-carrier protein] reductase I: fabI.
13. Octanoyl-[acp] + Malonyl-[acyl-carrier protein] => 3-Oxodecanoyl-[acp]. Octanoyl-[acp] + Malonyl-[acyl-carrier protein] <=> 3-Oxodecanoyl-[acp] + CO2 + Acyl-carrier protein (R04960, EC 2.3.1.41). Catalysed by 3-oxoacyl-[acyl-carrier-protein] synthase I: fabB.
14. 3-Oxodecanoyl-[acp] => (3R)-3-Hydroxydecanoyl-[acyl-carrier protein]. (3R)-3-Hydroxydecanoyl-[acyl-carrier protein] + NADP+ <=> 3-Oxodecanoyl-[acp] + NADPH (R04534, EC 1.1.1.100). Catalysed by 3-oxoacyl-[acyl-carrier protein] reductase: fabG.
15. (3R)-3-Hydroxydecanoyl-[acyl-carrier protein] => trans-Dec-2-enoyl-[acp]. (3R)-3-Hydroxydecanoyl-[acyl-carrier protein] <=> trans-Dec-2-enoyl-[acp] + H2O (R04535, EC 4.2.1.59). Catalysed by 3-hydroxyacyl-[acyl-carrier protein] dehydratase / trans-2-decenoyl-[acyl-carrier protein] isomerase: fabA; 3-hydroxyacyl-[acyl-carrier-protein] dehydratase: fabZ.
16. trans-Dec-2-enoyl-[acp] => Decanoyl-[acp]. Decanoyl-[acp] + NAD+ <=> trans-Dec-2-enoyl-[acp] + NADH + H+ (R04961, EC 1.3.1.9). Catalysed by enoyl-[acyl-carrier protein] reductase I: fabI. Alternatively: Decanoyl-[acp] + NADP+ <=> trans-Dec-2-enoyl-[acp] + NADPH + H+ (R04962, EC 1.3.1.10). Catalysed by enoyl-[acyl-carrier protein] reductase I: fabI.
17. Decanoyl-[acp] + Malonyl-[acyl-carrier protein] => 3-Oxododecanoyl-[acp]. Decanoyl-[acp] + Malonyl-[acyl-carrier protein] <=> 3-Oxododecanoyl-[acp] + CO2 + Acyl-carrier protein (R04963, EC 2.3.1.41). Catalysed by 3-oxoacyl-[acyl-carrier-protein] synthase I: fabB.
18. 3-Oxododecanoyl-[acp] => (3R)-3-Hydroxydodecanoyl-[acyl-carrier protein]. (3R)-3-Hydroxydodecanoyl-[acyl-carrier protein] + NADP+ <=> 3-Oxododecanoyl-[acp] + NADPH + H+ (R04964, EC 1.1.1.100). Catalysed by 3-oxoacyl-[acyl-carrier protein] reductase: fabG.
19. (3R)-3-Hydroxydodecanoyl-[acyl-carrier protein] => trans-Dodec-2-enoyl-[acp]. (3R)-3-Hydroxydodecanoyl-[acyl-carrier protein] <=> trans-Dodec-2-enoyl-[acp] + H2O (R04965, EC 4.2.1.59). Catalysed by 3-hydroxyacyl-[acyl-carrier protein] dehydratase / trans-2-decenoyl-[acyl-carrier protein] isomerase: fabA; 3-hydroxyacyl-[acyl-carrier-protein] dehydratase: fabZ.
20. trans-Dodec-2-enoyl-[acp] => Dodecanoyl-[acyl-carrier protein]. Dodecanoyl-[acyl-carrier protein] + NAD+ <=> trans-Dodec-2-enoyl-[acp] + NADH + H+ (R04724, EC 1.3.1.9). Catalysed by enoyl-[acyl-carrier protein] reductase I: fabI. Alternatively: Dodecanoyl-[acyl-carrier protein] + NADP+ <=> trans-Dodec-2-enoyl-[acp] + NADPH + H+ (R04725, EC 1.3.1.10). Catalysed by enoyl-[acyl-carrier protein] reductase I: fabI.
21. Dodecanoyl-[acyl-carrier protein] + Malonyl-[acyl-carrier protein] => 3-Oxotetradecanoyl-[acp]. Dodecanoyl-[acyl-carrier protein] + Malonyl-[acyl-carrier protein] <=> 3-Oxotetradecanoyl-[acp] + CO2 + Acyl-carrier protein (R04726, EC 2.3.1.41). Catalysed by 3-oxoacyl-[acyl-carrier-protein] synthase I: fabB.
22. 3-Oxotetradecanoyl-[acp] => (3R)-3-Hydroxytetradecanoyl-[acyl-carrier protein]. (3R)-3-Hydroxytetradecanoyl-[acyl-carrier protein] + NADP+ <=> 3-Oxotetradecanoyl-[acp] + NADPH + H+ (R04566, EC 1.1.1.100). Catalysed by 3-oxoacyl-[acyl-carrier protein] reductase: fabG.
23. (3R)-3-Hydroxytetradecanoyl-[acyl-carrier protein] => trans-Tetradec-2-enoyl-[acp]. (3R)-3-Hydroxytetradecanoyl-[acyl-carrier protein] <=> trans-Tetradec-2-enoyl-[acp] + H2O (R04568, EC 4.2.1.59). Catalysed by 3-hydroxyacyl-[acyl-carrier protein] dehydratase / trans-2-decenoyl-[acyl-carrier protein] isomerase: fabA; 3-hydroxyacyl-[acyl-carrier-protein] dehydratase: fabZ.
24. trans-Tetradec-2-enoyl-[acp] => Tetradecanoyl-[acp]. Tetradecanoyl-[acp] + NAD+ <=> trans-Tetradec-2-enoyl-[acp] + NADH + H+ (R04966, EC 1.3.1.9). Catalysed by enoyl-[acyl-carrier protein] reductase I: fabI. Alternatively: Tetradecanoyl-[acp] + NADP+ <=> trans-Tetradec-2-enoyl-[acp] + NADPH + H+ (R04967, EC 1.3.1.10). Catalysed by enoyl-[acyl-carrier protein] reductase I: fabI.
25. Tetradecanoyl-[acp] + Malonyl-[acyl-carrier protein] => 3-Oxohexadecanoyl-[acp]. Tetradecanoyl-[acp] + Malonyl-[acyl-carrier protein] <=> 3-Oxohexadecanoyl-[acp] + CO2 + Acyl-carrier protein (R04968, EC 2.3.1.41). Catalysed by 3-oxoacyl-[acyl-carrier-protein] synthase I: fabB.
26. 3-Oxohexadecanoyl-[acp] => (3R)-3-Hydroxypalmitoyl-[acyl-carrier protein]. (3R)-3-Hydroxypalmitoyl-[acyl-carrier protein] + NADP+ <=> 3-Oxohexadecanoyl-[acp] + NADPH + H+ (R04543, EC 1.1.1.100). Catalysed by 3-oxoacyl-[acyl-carrier protein] reductase: fabG.
27. (3R)-3-Hydroxypalmitoyl-[acyl-carrier protein] => trans-Hexadec-2-enoyl-[acp]. (3R)-3-Hydroxypalmitoyl-[acyl-carrier protein] <=> trans-Hexadec-2-enoyl-[acp] + H2O (R04544, EC 4.2.1.59). Catalysed by 3-hydroxyacyl-[acyl-carrier protein] dehydratase / trans-2-decenoyl-[acyl-carrier protein] isomerase: fabA; 3-hydroxyacyl-[acyl-carrier-protein] dehydratase: fabZ.
28. trans-Hexadec-2-enoyl-[acp] => Hexadecanoyl-[acp]. Hexadecanoyl-[acp] + NAD+ <=> trans-Hexadec-2-enoyl-[acp] + NADH + H+ (R04969, EC 1.3.1.9). Catalysed by enoyl-[acyl-carrier protein] reductase I: fabI. Alternatively: Hexadecanoyl-[acp] + NADP+ <=> trans-Hexadec-2-enoyl-[acp] + NADPH + H+ (R04970, EC 1.3.1.10). Catalysed by enoyl-[acyl-carrier protein] reductase I: fabI.

[Fatty acid biosynthesis, initiation (module M00082, complete in this genome)]
1. Acetyl-CoA => Malonyl-CoA. ATP + Acetyl-CoA + HCO3- <=> ADP + Orthophosphate + Malonyl-CoA (R00742, EC 6.4.1.2). Catalysed by acetyl-CoA carboxylase, biotin carboxylase subunit: accC (FVIR_GE00286); acetyl-CoA carboxylase carboxyl transferase subunit alpha: accA (FVIR_GE00072); acetyl-CoA carboxylase carboxyl transferase subunit beta: accD (FVIR_GE00188); acetyl-CoA carboxylase biotin carboxyl carrier protein: accB (FVIR_GE00285).
2. Malonyl-CoA => Malonyl-[acyl-carrier protein]. Malonyl-CoA + Acyl-carrier protein <=> CoA + Malonyl-[acyl-carrier protein] (R01626, EC 2.3.1.39). Catalysed by [acyl-carrier-protein] S-malonyltransferase: fabD (FVIR_GE00464).
3. From the substrate of step 1: Acetyl-CoA => Acetyl-[acyl-carrier protein]. Reaction R01624. No gene is listed for this step.
4. Acetyl-[acyl-carrier protein] + Malonyl-[acyl-carrier protein] => Acetoacetyl-[acp]. Reaction R04355 (fabB), as in step 1 of module M00083.
* Alternative to steps 3-4: Acetyl-CoA + Malonyl-[acyl-carrier protein] => Acetoacetyl-[acp]. Acetyl-CoA + Malonyl-[acyl-carrier protein] <=> Acetoacetyl-[acp] + CoA + CO2 (R10707, EC 2.3.1.180). Catalysed by 3-oxoacyl-[acyl-carrier-protein] synthase III: fabH (FVIR_GE00463).

[Further reactions]
* Hexadecanoyl-[acp] => 3-Oxostearoyl-[acp]. Hexadecanoyl-[acp] + Malonyl-[acyl-carrier protein] <=> 3-Oxostearoyl-[acp] + Acyl-carrier protein + CO2 (R07762, EC 2.3.1.41). Catalysed by 3-oxoacyl-[acyl-carrier-protein] synthase I: fabB.
* 3-Oxostearoyl-[acp] => (3R)-3-Hydroxyoctadecanoyl-[acyl-carrier protein]. 3-Oxostearoyl-[acp] + NADPH + H+ <=> (3R)-3-Hydroxyoctadecanoyl-[acyl-carrier protein] + NADP+ (R07763, EC 1.1.1.100). Catalysed by 3-oxoacyl-[acyl-carrier protein] reductase: fabG.
* (3R)-3-Hydroxyoctadecanoyl-[acyl-carrier protein] => (2E)-Octadecenoyl-[acp]. (3R)-3-Hydroxyoctadecanoyl-[acyl-carrier protein] <=> (2E)-Octadecenoyl-[acp] + H2O (R07764, EC 2.3.1.-, 4.2.1.-). Catalysed by 3-hydroxyacyl-[acyl-carrier-protein] dehydratase: fabZ.
* (2E)-Octadecenoyl-[acp] => Octadecanoyl-[acyl-carrier protein]. (2E)-Octadecenoyl-[acp] + NADH + H+ <=> Octadecanoyl-[acyl-carrier protein] + NAD+ (R07765, EC 1.3.1.9). Catalysed by enoyl-[acyl-carrier protein] reductase I: fabI.

[Modules complete in this genome]
* Fatty acid biosynthesis, initiation (M00082)
* Fatty acid biosynthesis, elongation (M00083)
